Selenocompound metabolism in Gardnerella vaginalis (strain ATCC 14019 / 317)
Subsystem of Path2Models BMID000000141481, a genome-scale metabolic model of Gardnerella vaginalis (strain ATCC 14019 / 317). It holds 6 reactions and 6 genes.
The model assigns no subsystems; reactions are grouped by the KEGG pathway of their KEGG reaction, so a group may be only a fragment of its pathway. Arrows are two-way because the pipeline did not curate directions.

1. Hydrogen selenide:NADP+ oxidoreductase (MNXR15372_i), EC 1.8.1.2, 1.8.1.9
   2 H(+) + 3 H2O + 3 NADP(+) + hydrogen selenide <-> 5 H(+) + selenous acid + 3 NADPH  (intracellular)
   Genes: HMPREF0421_20118

2. Selenomethionine:tRNAMet ligase (AMP-forming) (MNXR59708_i), EC 6.1.1.10
   diphosphate(3-) + AMP + Sem-tRNA(Met) <-> L-selenomethionine + ATP + tRNA(Met)  (intracellular)
   Genes: HMPREF0421_20283

3. 5-methyltetrahydropteroyltri-L-glutamate:L-selenohomocysteine Se-methyltransferase (MNXR61122_i), EC 2.1.1.13, 2.1.1.14
   5 H(+) + L-selenomethionine + tetrahydropteroyltri-L-glutamate(4-) <-> 5 H(+) + selenohomocysteine + 5-methyltetrahydropteroyltri-L-glutamate(4-)  (intracellular)
   Genes: HMPREF0421_20744 or MetaCyc_GI3V_776_MONOMER or MetaCyc_GI3V_777_MONOMER

4. L-selenocysteine selenide-lyase (L-alanine-forming) (MNXR57189_i), EC 4.4.1.16
   H(+) + L-alanine zwitterion + an oxidized electron acceptor + hydrogen selenide <-> AH2 + L-selenocysteine zwitterion  (intracellular)
   Genes: HMPREF0421_20528

5. Se-methyl-L-selenocysteine methaneselenol-lyase (deaminating; pyruvate-forming) (MNXR61123_i), EC 4.4.1.16
   H2O + Se-methyl-L-selenocysteine zwitterion <-> NH4(+) + pyruvate + methylselenol  (intracellular)
   Genes: HMPREF0421_20528

6. methaneselenol:NADP+ oxidoreductase (MNXR61128_i), EC 1.8.1.9
   2 H2O + 2 NADP(+) + methylselenol <-> 2 H(+) + Methylselenic acid + 2 NADPH  (intracellular)
   Genes: HMPREF0421_20118